One subsystem of AGORA2 Lactobacillus paracasei T71499, a genome-scale metabolic model of Lactobacillus paracasei T71499, version 2.01: 14 reactions and 25 genes.
Reactions are grouped by the subsystem they have in other AGORA2 strains.

1. Phosphoacetylglucosamine Mutase, EC 5.4.2.3
   N-acetyl-D-glucosamine 6-phosphate(2-) <-> N-Acetyl-D-glucosamine 1-phosphate  (cytoplasm)
   Genes: LCAT71499_RS12990 or WP_003591665.1 or LCAT71499_RS02915 or WP_003577427.1
   MetaNetX MNXR95250

2. UDP-N-Acetylglucosamine Diphosphorylase, EC 2.7.7.23
   N-Acetyl-D-glucosamine 1-phosphate + H+ + UTP -> Diphosphate + UDP-N-acetyl-alpha-D-glucosamine(2-)  (cytoplasm)
   Genes: 1051658.3.2614_5_4.peg
   MetaNetX MNXR105033

3. UDP-N-acetylglucosamine 2-epimerase, EC 5.1.3.14
   UDP-N-acetyl-alpha-D-glucosamine(2-) <-> UDP-N-acetyl-D-mannosamine  (cytoplasm)
   Genes: LCAT71499_RS04385 or WP_003591292.1
   MetaNetX MNXR55976

4. beta-1,4-N-acetylmannosaminyltransferase, EC 2.4.1.187
   UDP-N-acetyl-D-mannosamine + Undecaprenyl diphospho N-acetyl-glucosamine <-> N-Acetyl-beta-D-mannosaminyl-1,4-N-acetyl-D- glucosaminyldiphosphoundecaprenol + H+ + UDP  (cytoplasm)
   MetaNetX MNXR71097

5. UDP-N-acetyl-D-glucosamine 2-epimerase (Hydrolysis), EC 3.2.1.183, 5.1.3.14, 5.1.3.7
   H2O + UDP-N-acetyl-alpha-D-glucosamine(2-) <-> N-acetyl-D-mannosamine + H+ + UDP  (cytoplasm)
   Genes: WP_003591292.1 or LCAT71499_RS04385
   KEGG R00414; MetaNetX MNXR105025

6. UDP-N-Acetylglucosamine 4-Epimerase, EC 5.1.3.7
   UDP-N-acetyl-alpha-D-glucosamine(2-) <-> UDP-N-acetyl-D-galactosamine(2-)  (cytoplasm)
   Genes: LCAT71499_RS10540 or WP_003563715.1 or LCAT71499_RS04360
   MetaNetX MNXR55978

7. UDP-N-acetylglucosamine 1-carboxyvinyltransferase (EC 2.5.1.7)
   Phosphoenolpyruvate + UDP-N-acetyl-alpha-D-glucosamine(2-) <-> phosphate + UDP-N-acetyl-3-O-(1-carboxyvinyl)-D-glucosamine  (cytoplasm)
   Genes: WP_003567689.1 or LCAT71499_RS01795
   MetaNetX MNXR55980

8. N-Acetylglucosamine-6-Phosphate Deacetylase, EC 3.5.1.25
   N-acetyl-D-glucosamine 6-phosphate(2-) + H2O -> Acetate + D-Glucosamine 6-phosphate  (cytoplasm)
   Genes: LCAT71499_RS12910 or LCAT71499_RS05010 or WP_003575514.1 or WP_003577502.1
   Rhea 22939; KEGG R02059; MetaNetX MNXR95528

9. Glucosamine-6-Phosphate Deaminase, EC 3.5.99.6
   D-Glucosamine 6-phosphate + H2O -> D-Fructose 6-phosphate + Ammonium  (cytoplasm)
   Genes: LCAT71499_RS11555 or WP_003571992.1
   Rhea 12175; KEGG R00765; MetaNetX MNXR99905

10. Glutamine-Fructose-6-Phosphate Transaminase, EC 2.6.1.16
   D-Fructose 6-phosphate + L-glutamine -> D-Glucosamine 6-phosphate + L-glutamate  (cytoplasm)
   Genes: 1051658.3.1050.peg
   MetaNetX MNXR100107

11. Hexosaminidase, EC 3.2.1.52
   N,N-diacetylchitobiose + H2O <-> 2 N-acetyl-D-glucosamine  (cytoplasm)
   Genes: LCAT71499_RS12930 or WP_003577496.1
   MetaNetX MNXR5635

12. UDPglucosamine 4-epimerase
   UDP-glucosamine <-> UDP-galactosamine  (cytoplasm)
   Genes: LCAT71499_RS04360 or LCAT71499_RS10540 or WP_003563715.1

13. Acetyl-CoA:N-acetylneuraminate 4-O-acetyltransferase
   Acetyl-CoA + N-acetylneuraminate <-> N-Acetyl-4-O-acetylneuraminate + CoA  (cytoplasm)
   Genes: WP_003581503.1 or WP_003569278.1

14. UDPgalactopyranose mutase, EC 5.4.99.9
   UDP-D-galactose(2-) -> UDP-D-galacto-1,4-furanose  (cytoplasm)
   Genes: LCAT71499_RS02765 or WP_003591713.1
   MetaNetX MNXR55999

Subsystem: Aminosugar metabolism